# Fatty acid metabolism - Serratia rhizosphaerae
KEGG pathway srhz01212
Organism: Serratia rhizosphaerae (Prokaryotes > Bacteria > Enterobacteria > Serratia)
Projected from a reference pathway through KEGG orthologs, so not all of it need apply to this organism.
Class: Pathway map

Fatty acid biosynthesis, elongation (module M00083, complete in this genome):
1) Acetyl-[acyl-carrier protein] + Malonyl-[acyl-carrier protein] => Acetoacetyl-[acp]. Acetyl-[acyl-carrier protein] + Malonyl-[acyl-carrier protein] <=> Acetoacetyl-[acp] + CO2 + Acyl-carrier protein (R04355, EC 2.3.1.179, 2.3.1.41). Catalysed by 3-oxoacyl-[acyl-carrier-protein] synthase I: FO014_05580, fabB (FO014_17570); 3-oxoacyl-[acyl-carrier-protein] synthase II: fabF (FO014_00730), FO014_05565, FO014_15305.
2) Acetoacetyl-[acp] => (3R)-3-Hydroxybutanoyl-[acyl-carrier protein]. (3R)-3-Hydroxybutanoyl-[acyl-carrier protein] + NADP+ <=> Acetoacetyl-[acp] + NADPH + H+ (R04533, EC 1.1.1.100). Catalysed by 3-oxoacyl-[acyl-carrier protein] reductase: fabG (FO014_00740), fabG (FO014_05570), FO014_07095, FO014_13510, FO014_14435, FO014_15320, FO014_21690, FO014_22270, FO014_22550.
3) (3R)-3-Hydroxybutanoyl-[acyl-carrier protein] => But-2-enoyl-[acyl-carrier protein]. (3R)-3-Hydroxybutanoyl-[acyl-carrier protein] <=> But-2-enoyl-[acyl-carrier protein] + H2O (R04428, EC 4.2.1.59). Catalysed by 3-hydroxyacyl-[acyl-carrier protein] dehydratase / trans-2-decenoyl-[acyl-carrier protein] isomerase: fabA (FO014_01820); 3-hydroxyacyl-[acyl-carrier-protein] dehydratase: fabZ (FO014_15745).
4) But-2-enoyl-[acyl-carrier protein] => Butyryl-[acp]. Butyryl-[acp] + NAD+ <=> But-2-enoyl-[acyl-carrier protein] + NADH + H+ (R04429, EC 1.3.1.9). Catalysed by enoyl-[acyl-carrier protein] reductase / trans-2-enoyl-CoA reductase (NAD+): FO014_22480. Alternatively: Butyryl-[acp] + NADP+ <=> But-2-enoyl-[acyl-carrier protein] + NADPH + H+ (R04430, EC 1.3.1.104). Catalysed by enoyl-[acyl-carrier protein] reductase III: FO014_22215.
5) Butyryl-[acp] + Malonyl-[acyl-carrier protein] => 3-Oxohexanoyl-[acp]. Butyryl-[acp] + Malonyl-[acyl-carrier protein] <=> 3-Oxohexanoyl-[acp] + CO2 + Acyl-carrier protein (R04952, EC 2.3.1.179, 2.3.1.41). Catalysed by 3-oxoacyl-[acyl-carrier-protein] synthase I: FO014_05580, fabB; 3-oxoacyl-[acyl-carrier-protein] synthase II: fabF, FO014_05565, FO014_15305.
6) 3-Oxohexanoyl-[acp] => (3R)-3-Hydroxyhexanoyl-[acyl-carrier protein]. (3R)-3-Hydroxyhexanoyl-[acyl-carrier protein] + NADP+ <=> 3-Oxohexanoyl-[acp] + NADPH + H+ (R04953, EC 1.1.1.100). Catalysed by 3-oxoacyl-[acyl-carrier protein] reductase: fabG, FO014_07095, FO014_13510, FO014_14435, FO014_15320, FO014_21690, FO014_22270, FO014_22550.
7) (3R)-3-Hydroxyhexanoyl-[acyl-carrier protein] => trans-Hex-2-enoyl-[acp]. (3R)-3-Hydroxyhexanoyl-[acyl-carrier protein] <=> trans-Hex-2-enoyl-[acp] + H2O (R04954, EC 4.2.1.59). Catalysed by 3-hydroxyacyl-[acyl-carrier protein] dehydratase / trans-2-decenoyl-[acyl-carrier protein] isomerase: fabA; 3-hydroxyacyl-[acyl-carrier-protein] dehydratase: fabZ.
8) trans-Hex-2-enoyl-[acp] => Hexanoyl-[acp]. Hexanoyl-[acp] + NAD+ <=> trans-Hex-2-enoyl-[acp] + NADH + H+ (R04955, EC 1.3.1.9). Catalysed by enoyl-[acyl-carrier protein] reductase / trans-2-enoyl-CoA reductase (NAD+): FO014_22480. Alternatively: Hexanoyl-[acp] + NADP+ <=> trans-Hex-2-enoyl-[acp] + NADPH + H+ (R04956, EC 1.3.1.104). Catalysed by enoyl-[acyl-carrier protein] reductase III: FO014_22215.
9) Hexanoyl-[acp] + Malonyl-[acyl-carrier protein] => 3-Oxooctanoyl-[acp]. Hexanoyl-[acp] + Malonyl-[acyl-carrier protein] <=> 3-Oxooctanoyl-[acp] + CO2 + Acyl-carrier protein (R04957, EC 2.3.1.179, 2.3.1.41). Catalysed by 3-oxoacyl-[acyl-carrier-protein] synthase I: FO014_05580, fabB; 3-oxoacyl-[acyl-carrier-protein] synthase II: fabF, FO014_05565, FO014_15305.
10) 3-Oxooctanoyl-[acp] => (3R)-3-Hydroxyoctanoyl-[acyl-carrier protein]. (3R)-3-Hydroxyoctanoyl-[acyl-carrier protein] + NADP+ <=> 3-Oxooctanoyl-[acp] + NADPH + H+ (R04536, EC 1.1.1.100). Catalysed by 3-oxoacyl-[acyl-carrier protein] reductase: fabG, FO014_07095, FO014_13510, FO014_14435, FO014_15320, FO014_21690, FO014_22270, FO014_22550.
11) (3R)-3-Hydroxyoctanoyl-[acyl-carrier protein] => trans-Oct-2-enoyl-[acp]. (3R)-3-Hydroxyoctanoyl-[acyl-carrier protein] <=> trans-Oct-2-enoyl-[acp] + H2O (R04537, EC 4.2.1.59). Catalysed by 3-hydroxyacyl-[acyl-carrier protein] dehydratase / trans-2-decenoyl-[acyl-carrier protein] isomerase: fabA; 3-hydroxyacyl-[acyl-carrier-protein] dehydratase: fabZ.
12) trans-Oct-2-enoyl-[acp] => Octanoyl-[acp]. Octanoyl-[acp] + NAD+ <=> trans-Oct-2-enoyl-[acp] + NADH + H+ (R04958, EC 1.3.1.9). Catalysed by enoyl-[acyl-carrier protein] reductase / trans-2-enoyl-CoA reductase (NAD+): FO014_22480. Alternatively: Octanoyl-[acp] + NADP+ <=> trans-Oct-2-enoyl-[acp] + NADPH + H+ (R04959, EC 1.3.1.104). Catalysed by enoyl-[acyl-carrier protein] reductase III: FO014_22215.
13) Octanoyl-[acp] + Malonyl-[acyl-carrier protein] => 3-Oxodecanoyl-[acp]. Octanoyl-[acp] + Malonyl-[acyl-carrier protein] <=> 3-Oxodecanoyl-[acp] + CO2 + Acyl-carrier protein (R04960, EC 2.3.1.179, 2.3.1.41). Catalysed by 3-oxoacyl-[acyl-carrier-protein] synthase I: FO014_05580, fabB; 3-oxoacyl-[acyl-carrier-protein] synthase II: fabF, FO014_05565, FO014_15305.
14) 3-Oxodecanoyl-[acp] => (3R)-3-Hydroxydecanoyl-[acyl-carrier protein]. (3R)-3-Hydroxydecanoyl-[acyl-carrier protein] + NADP+ <=> 3-Oxodecanoyl-[acp] + NADPH (R04534, EC 1.1.1.100). Catalysed by 3-oxoacyl-[acyl-carrier protein] reductase: fabG, FO014_07095, FO014_13510, FO014_14435, FO014_15320, FO014_21690, FO014_22270, FO014_22550.
15) (3R)-3-Hydroxydecanoyl-[acyl-carrier protein] => trans-Dec-2-enoyl-[acp]. (3R)-3-Hydroxydecanoyl-[acyl-carrier protein] <=> trans-Dec-2-enoyl-[acp] + H2O (R04535, EC 4.2.1.59). Catalysed by 3-hydroxyacyl-[acyl-carrier protein] dehydratase / trans-2-decenoyl-[acyl-carrier protein] isomerase: fabA; 3-hydroxyacyl-[acyl-carrier-protein] dehydratase: fabZ.
16) trans-Dec-2-enoyl-[acp] => Decanoyl-[acp]. Decanoyl-[acp] + NAD+ <=> trans-Dec-2-enoyl-[acp] + NADH + H+ (R04961, EC 1.3.1.9). Catalysed by enoyl-[acyl-carrier protein] reductase / trans-2-enoyl-CoA reductase (NAD+): FO014_22480. Alternatively: Decanoyl-[acp] + NADP+ <=> trans-Dec-2-enoyl-[acp] + NADPH + H+ (R04962, EC 1.3.1.104). Catalysed by enoyl-[acyl-carrier protein] reductase III: FO014_22215.
17) Decanoyl-[acp] + Malonyl-[acyl-carrier protein] => 3-Oxododecanoyl-[acp]. Decanoyl-[acp] + Malonyl-[acyl-carrier protein] <=> 3-Oxododecanoyl-[acp] + CO2 + Acyl-carrier protein (R04963, EC 2.3.1.179, 2.3.1.41). Catalysed by 3-oxoacyl-[acyl-carrier-protein] synthase I: FO014_05580, fabB; 3-oxoacyl-[acyl-carrier-protein] synthase II: fabF, FO014_05565, FO014_15305.
18) 3-Oxododecanoyl-[acp] => (3R)-3-Hydroxydodecanoyl-[acyl-carrier protein]. (3R)-3-Hydroxydodecanoyl-[acyl-carrier protein] + NADP+ <=> 3-Oxododecanoyl-[acp] + NADPH + H+ (R04964, EC 1.1.1.100). Catalysed by 3-oxoacyl-[acyl-carrier protein] reductase: fabG, FO014_07095, FO014_13510, FO014_14435, FO014_15320, FO014_21690, FO014_22270, FO014_22550.
19) (3R)-3-Hydroxydodecanoyl-[acyl-carrier protein] => trans-Dodec-2-enoyl-[acp]. (3R)-3-Hydroxydodecanoyl-[acyl-carrier protein] <=> trans-Dodec-2-enoyl-[acp] + H2O (R04965, EC 4.2.1.59). Catalysed by 3-hydroxyacyl-[acyl-carrier protein] dehydratase / trans-2-decenoyl-[acyl-carrier protein] isomerase: fabA; 3-hydroxyacyl-[acyl-carrier-protein] dehydratase: fabZ.
20) trans-Dodec-2-enoyl-[acp] => Dodecanoyl-[acyl-carrier protein]. Dodecanoyl-[acyl-carrier protein] + NAD+ <=> trans-Dodec-2-enoyl-[acp] + NADH + H+ (R04724, EC 1.3.1.9). Catalysed by enoyl-[acyl-carrier protein] reductase / trans-2-enoyl-CoA reductase (NAD+): FO014_22480. Alternatively: Dodecanoyl-[acyl-carrier protein] + NADP+ <=> trans-Dodec-2-enoyl-[acp] + NADPH + H+ (R04725, EC 1.3.1.104). Catalysed by enoyl-[acyl-carrier protein] reductase III: FO014_22215.
21) Dodecanoyl-[acyl-carrier protein] + Malonyl-[acyl-carrier protein] => 3-Oxotetradecanoyl-[acp]. Dodecanoyl-[acyl-carrier protein] + Malonyl-[acyl-carrier protein] <=> 3-Oxotetradecanoyl-[acp] + CO2 + Acyl-carrier protein (R04726, EC 2.3.1.179, 2.3.1.41). Catalysed by 3-oxoacyl-[acyl-carrier-protein] synthase I: FO014_05580, fabB; 3-oxoacyl-[acyl-carrier-protein] synthase II: fabF, FO014_05565, FO014_15305.
22) 3-Oxotetradecanoyl-[acp] => (3R)-3-Hydroxytetradecanoyl-[acyl-carrier protein]. (3R)-3-Hydroxytetradecanoyl-[acyl-carrier protein] + NADP+ <=> 3-Oxotetradecanoyl-[acp] + NADPH + H+ (R04566, EC 1.1.1.100). Catalysed by 3-oxoacyl-[acyl-carrier protein] reductase: fabG, FO014_07095, FO014_13510, FO014_14435, FO014_15320, FO014_21690, FO014_22270, FO014_22550.
23) (3R)-3-Hydroxytetradecanoyl-[acyl-carrier protein] => trans-Tetradec-2-enoyl-[acp]. (3R)-3-Hydroxytetradecanoyl-[acyl-carrier protein] <=> trans-Tetradec-2-enoyl-[acp] + H2O (R04568, EC 4.2.1.59). Catalysed by 3-hydroxyacyl-[acyl-carrier protein] dehydratase / trans-2-decenoyl-[acyl-carrier protein] isomerase: fabA; 3-hydroxyacyl-[acyl-carrier-protein] dehydratase: fabZ.
24) trans-Tetradec-2-enoyl-[acp] => Tetradecanoyl-[acp]. Tetradecanoyl-[acp] + NAD+ <=> trans-Tetradec-2-enoyl-[acp] + NADH + H+ (R04966, EC 1.3.1.9). Catalysed by enoyl-[acyl-carrier protein] reductase / trans-2-enoyl-CoA reductase (NAD+): FO014_22480. Alternatively: Tetradecanoyl-[acp] + NADP+ <=> trans-Tetradec-2-enoyl-[acp] + NADPH + H+ (R04967, EC 1.3.1.104). Catalysed by enoyl-[acyl-carrier protein] reductase III: FO014_22215.
25) Tetradecanoyl-[acp] + Malonyl-[acyl-carrier protein] => 3-Oxohexadecanoyl-[acp]. Tetradecanoyl-[acp] + Malonyl-[acyl-carrier protein] <=> 3-Oxohexadecanoyl-[acp] + CO2 + Acyl-carrier protein (R04968, EC 2.3.1.179, 2.3.1.41). Catalysed by 3-oxoacyl-[acyl-carrier-protein] synthase I: FO014_05580, fabB; 3-oxoacyl-[acyl-carrier-protein] synthase II: fabF, FO014_05565, FO014_15305.
26) 3-Oxohexadecanoyl-[acp] => (3R)-3-Hydroxypalmitoyl-[acyl-carrier protein]. (3R)-3-Hydroxypalmitoyl-[acyl-carrier protein] + NADP+ <=> 3-Oxohexadecanoyl-[acp] + NADPH + H+ (R04543, EC 1.1.1.100). Catalysed by 3-oxoacyl-[acyl-carrier protein] reductase: fabG, FO014_07095, FO014_13510, FO014_14435, FO014_15320, FO014_21690, FO014_22270, FO014_22550.
27) (3R)-3-Hydroxypalmitoyl-[acyl-carrier protein] => trans-Hexadec-2-enoyl-[acp]. (3R)-3-Hydroxypalmitoyl-[acyl-carrier protein] <=> trans-Hexadec-2-enoyl-[acp] + H2O (R04544, EC 4.2.1.59). Catalysed by 3-hydroxyacyl-[acyl-carrier protein] dehydratase / trans-2-decenoyl-[acyl-carrier protein] isomerase: fabA; 3-hydroxyacyl-[acyl-carrier-protein] dehydratase: fabZ.
28) trans-Hexadec-2-enoyl-[acp] => Hexadecanoyl-[acp]. Hexadecanoyl-[acp] + NAD+ <=> trans-Hexadec-2-enoyl-[acp] + NADH + H+ (R04969, EC 1.3.1.9). Catalysed by enoyl-[acyl-carrier protein] reductase / trans-2-enoyl-CoA reductase (NAD+): FO014_22480. Alternatively: Hexadecanoyl-[acp] + NADP+ <=> trans-Hexadec-2-enoyl-[acp] + NADPH + H+ (R04970, EC 1.3.1.104). Catalysed by enoyl-[acyl-carrier protein] reductase III: FO014_22215.

beta-Oxidation (module M00087, complete in this genome):
1) Palmitoyl-CoA => trans-Hexadec-2-enoyl-CoA. Palmitoyl-CoA + FAD <=> trans-Hexadec-2-enoyl-CoA + FADH2 (R01279, EC 1.3.99.-). Catalysed by acyl-CoA dehydrogenase: FO014_05430.
2) trans-Hexadec-2-enoyl-CoA <=> (S)-3-Hydroxyhexadecanoyl-CoA. (S)-3-Hydroxyhexadecanoyl-CoA <=> trans-Hexadec-2-enoyl-CoA + H2O (R04738, EC 4.2.1.17). Catalysed by enoyl-CoA hydratase: FO014_18895; 3-hydroxyacyl-CoA dehydrogenase / enoyl-CoA hydratase / 3-hydroxybutyryl-CoA epimerase: fadJ (FO014_17520); 3-hydroxyacyl-CoA dehydrogenase / enoyl-CoA hydratase / 3-hydroxybutyryl-CoA epimerase / enoyl-CoA isomerase: fadB (FO014_08715).
3) (S)-3-Hydroxyhexadecanoyl-CoA <=> 3-Oxopalmitoyl-CoA. (S)-3-Hydroxyhexadecanoyl-CoA + NAD+ <=> 3-Oxopalmitoyl-CoA + NADH + H+ (R04737, EC 1.1.1.35). Catalysed by 3-hydroxyacyl-CoA dehydrogenase / enoyl-CoA hydratase / 3-hydroxybutyryl-CoA epimerase: fadJ; 3-hydroxyacyl-CoA dehydrogenase / enoyl-CoA hydratase / 3-hydroxybutyryl-CoA epimerase / enoyl-CoA isomerase: fadB.
4) 3-Oxopalmitoyl-CoA <=> Tetradecanoyl-CoA + Acetyl-CoA. Tetradecanoyl-CoA + Acetyl-CoA <=> CoA + 3-Oxopalmitoyl-CoA (R03991, EC 2.3.1.16). Catalysed by acetyl-CoA acyltransferase: fadA (FO014_08720), fadI (FO014_17515).
5) Tetradecanoyl-CoA => trans-Tetradec-2-enoyl-CoA. Tetradecanoyl-CoA + FAD <=> trans-Tetradec-2-enoyl-CoA + FADH2 (R03990, EC 1.3.99.-). Catalysed by acyl-CoA dehydrogenase: FO014_05430.
6) trans-Tetradec-2-enoyl-CoA <=> (S)-3-Hydroxytetradecanoyl-CoA. (S)-3-Hydroxytetradecanoyl-CoA <=> trans-Tetradec-2-enoyl-CoA + H2O (R04740, EC 4.2.1.17). Catalysed by enoyl-CoA hydratase: FO014_18895; 3-hydroxyacyl-CoA dehydrogenase / enoyl-CoA hydratase / 3-hydroxybutyryl-CoA epimerase: fadJ; 3-hydroxyacyl-CoA dehydrogenase / enoyl-CoA hydratase / 3-hydroxybutyryl-CoA epimerase / enoyl-CoA isomerase: fadB.
7) (S)-3-Hydroxytetradecanoyl-CoA <=> 3-Oxotetradecanoyl-CoA. (S)-3-Hydroxytetradecanoyl-CoA + NAD+ <=> 3-Oxotetradecanoyl-CoA + NADH (R04739, EC 1.1.1.35). Catalysed by 3-hydroxyacyl-CoA dehydrogenase / enoyl-CoA hydratase / 3-hydroxybutyryl-CoA epimerase: fadJ; 3-hydroxyacyl-CoA dehydrogenase / enoyl-CoA hydratase / 3-hydroxybutyryl-CoA epimerase / enoyl-CoA isomerase: fadB.
8) 3-Oxotetradecanoyl-CoA <=> Lauroyl-CoA + Acetyl-CoA. Lauroyl-CoA + Acetyl-CoA <=> CoA + 3-Oxotetradecanoyl-CoA (R03858, EC 2.3.1.16). Catalysed by acetyl-CoA acyltransferase: fadA, fadI.
9) Lauroyl-CoA => 2-trans-Dodecenoyl-CoA. Lauroyl-CoA + FAD <=> 2-trans-Dodecenoyl-CoA + FADH2 (R03857, EC 1.3.99.-). Catalysed by acyl-CoA dehydrogenase: FO014_05430.
10) 2-trans-Dodecenoyl-CoA <=> (S)-3-Hydroxydodecanoyl-CoA. (S)-3-Hydroxydodecanoyl-CoA <=> 2-trans-Dodecenoyl-CoA + H2O (R04170, EC 4.2.1.17). Catalysed by enoyl-CoA hydratase: FO014_18895; 3-hydroxyacyl-CoA dehydrogenase / enoyl-CoA hydratase / 3-hydroxybutyryl-CoA epimerase: fadJ; 3-hydroxyacyl-CoA dehydrogenase / enoyl-CoA hydratase / 3-hydroxybutyryl-CoA epimerase / enoyl-CoA isomerase: fadB.
11) (S)-3-Hydroxydodecanoyl-CoA <=> 3-Oxododecanoyl-CoA. (S)-3-Hydroxydodecanoyl-CoA + NAD+ <=> 3-Oxododecanoyl-CoA + NADH + H+ (R04741, EC 1.1.1.35). Catalysed by 3-hydroxyacyl-CoA dehydrogenase / enoyl-CoA hydratase / 3-hydroxybutyryl-CoA epimerase: fadJ; 3-hydroxyacyl-CoA dehydrogenase / enoyl-CoA hydratase / 3-hydroxybutyryl-CoA epimerase / enoyl-CoA isomerase: fadB.
12) 3-Oxododecanoyl-CoA <=> Decanoyl-CoA + Acetyl-CoA. Decanoyl-CoA + Acetyl-CoA <=> CoA + 3-Oxododecanoyl-CoA (R04742, EC 2.3.1.16). Catalysed by acetyl-CoA acyltransferase: fadA, fadI.
13) Decanoyl-CoA => trans-Dec-2-enoyl-CoA. Decanoyl-CoA + FAD <=> trans-Dec-2-enoyl-CoA + FADH2 (R04754, EC 1.3.99.-). Catalysed by acyl-CoA dehydrogenase: FO014_05430.
14) trans-Dec-2-enoyl-CoA <=> (S)-Hydroxydecanoyl-CoA. (S)-Hydroxydecanoyl-CoA <=> trans-Dec-2-enoyl-CoA + H2O (R04744, EC 4.2.1.17). Catalysed by enoyl-CoA hydratase: FO014_18895; 3-hydroxyacyl-CoA dehydrogenase / enoyl-CoA hydratase / 3-hydroxybutyryl-CoA epimerase: fadJ; 3-hydroxyacyl-CoA dehydrogenase / enoyl-CoA hydratase / 3-hydroxybutyryl-CoA epimerase / enoyl-CoA isomerase: fadB.
15) (S)-Hydroxydecanoyl-CoA <=> 3-Oxodecanoyl-CoA. Reaction R04743. No gene is listed for this step.
16) 3-Oxodecanoyl-CoA <=> Octanoyl-CoA + Acetyl-CoA. Octanoyl-CoA + Acetyl-CoA <=> CoA + 3-Oxodecanoyl-CoA (R03778, EC 2.3.1.16). Catalysed by acetyl-CoA acyltransferase: fadA, fadI.
17) Octanoyl-CoA => trans-Oct-2-enoyl-CoA. Octanoyl-CoA + FAD <=> trans-Oct-2-enoyl-CoA + FADH2 (R03777, EC 1.3.99.-). Catalysed by acyl-CoA dehydrogenase: FO014_05430.
18) trans-Oct-2-enoyl-CoA <=> (S)-3-Hydroxyoctanoyl-CoA. (S)-3-Hydroxyoctanoyl-CoA <=> trans-Oct-2-enoyl-CoA + H2O (R04746, EC 4.2.1.17). Catalysed by enoyl-CoA hydratase: FO014_18895; 3-hydroxyacyl-CoA dehydrogenase / enoyl-CoA hydratase / 3-hydroxybutyryl-CoA epimerase: fadJ; 3-hydroxyacyl-CoA dehydrogenase / enoyl-CoA hydratase / 3-hydroxybutyryl-CoA epimerase / enoyl-CoA isomerase: fadB.
19) (S)-3-Hydroxyoctanoyl-CoA <=> 3-Oxooctanoyl-CoA. (S)-3-Hydroxyoctanoyl-CoA + NAD+ <=> 3-Oxooctanoyl-CoA + NADH + H+ (R04745, EC 1.1.1.35). Catalysed by 3-hydroxyacyl-CoA dehydrogenase / enoyl-CoA hydratase / 3-hydroxybutyryl-CoA epimerase: fadJ; 3-hydroxyacyl-CoA dehydrogenase / enoyl-CoA hydratase / 3-hydroxybutyryl-CoA epimerase / enoyl-CoA isomerase: fadB.
20) 3-Oxooctanoyl-CoA <=> Hexanoyl-CoA + Acetyl-CoA. Hexanoyl-CoA + Acetyl-CoA <=> CoA + 3-Oxooctanoyl-CoA (R04747, EC 2.3.1.16). Catalysed by acetyl-CoA acyltransferase: fadA, fadI.
21) Hexanoyl-CoA => trans-Hex-2-enoyl-CoA. Hexanoyl-CoA + FAD <=> trans-Hex-2-enoyl-CoA + FADH2 (R04751, EC 1.3.99.-). Catalysed by acyl-CoA dehydrogenase: FO014_05430.
22) trans-Hex-2-enoyl-CoA <=> (S)-Hydroxyhexanoyl-CoA. (S)-Hydroxyhexanoyl-CoA <=> trans-Hex-2-enoyl-CoA + H2O (R04749, EC 4.2.1.17). Catalysed by enoyl-CoA hydratase: FO014_18895; 3-hydroxyacyl-CoA dehydrogenase / enoyl-CoA hydratase / 3-hydroxybutyryl-CoA epimerase: fadJ; 3-hydroxyacyl-CoA dehydrogenase / enoyl-CoA hydratase / 3-hydroxybutyryl-CoA epimerase / enoyl-CoA isomerase: fadB.
23) (S)-Hydroxyhexanoyl-CoA <=> 3-Oxohexanoyl-CoA. (S)-Hydroxyhexanoyl-CoA + NAD+ <=> 3-Oxohexanoyl-CoA + NADH + H+ (R04748, EC 1.1.1.35). Catalysed by 3-hydroxyacyl-CoA dehydrogenase / enoyl-CoA hydratase / 3-hydroxybutyryl-CoA epimerase: fadJ; 3-hydroxyacyl-CoA dehydrogenase / enoyl-CoA hydratase / 3-hydroxybutyryl-CoA epimerase / enoyl-CoA isomerase: fadB.
24) 3-Oxohexanoyl-CoA <=> Butanoyl-CoA + Acetyl-CoA. Acetyl-CoA + Butanoyl-CoA <=> CoA + 3-Oxohexanoyl-CoA (R01177, EC 2.3.1.16). Catalysed by acetyl-CoA acyltransferase: fadA, fadI.
25) Butanoyl-CoA <=> Crotonoyl-CoA. Butanoyl-CoA + FAD <=> FADH2 + Crotonoyl-CoA (R01175, EC 1.3.99.-). Catalysed by acyl-CoA dehydrogenase: FO014_05430.
26) Crotonoyl-CoA <=> (S)-3-Hydroxybutanoyl-CoA. (S)-3-Hydroxybutanoyl-CoA <=> Crotonoyl-CoA + H2O (R03026, EC 4.2.1.17). Catalysed by enoyl-CoA hydratase: FO014_18895; 3-hydroxyacyl-CoA dehydrogenase / enoyl-CoA hydratase / 3-hydroxybutyryl-CoA epimerase: fadJ; 3-hydroxyacyl-CoA dehydrogenase / enoyl-CoA hydratase / 3-hydroxybutyryl-CoA epimerase / enoyl-CoA isomerase: fadB.
27) (S)-3-Hydroxybutanoyl-CoA <=> Acetoacetyl-CoA. (S)-3-Hydroxybutanoyl-CoA + NAD+ <=> Acetoacetyl-CoA + NADH + H+ (R01975, EC 1.1.1.35). Catalysed by 3-hydroxyacyl-CoA dehydrogenase / enoyl-CoA hydratase / 3-hydroxybutyryl-CoA epimerase: fadJ; 3-hydroxyacyl-CoA dehydrogenase / enoyl-CoA hydratase / 3-hydroxybutyryl-CoA epimerase / enoyl-CoA isomerase: fadB.
28) Acetoacetyl-CoA <=> Acetyl-CoA. 2 Acetyl-CoA <=> CoA + Acetoacetyl-CoA (R00238, EC 2.3.1.16). Catalysed by acetyl-CoA acyltransferase: fadA, fadI.

Fatty acid biosynthesis, initiation (module M00082, complete in this genome):
1) Acetyl-CoA => Malonyl-CoA. ATP + Acetyl-CoA + HCO3- <=> ADP + Orthophosphate + Malonyl-CoA (R00742, EC 6.4.1.2). Catalysed by acetyl-CoA carboxylase, biotin carboxylase subunit: accC (FO014_12300); acetyl-CoA carboxylase carboxyl transferase subunit alpha: accA (FO014_15770); acetyl-CoA carboxylase carboxyl transferase subunit beta: accD (FO014_17700); acetyl-CoA carboxylase biotin carboxyl carrier protein: accB (FO014_12305).
2) Malonyl-CoA => Malonyl-[acyl-carrier protein]. Malonyl-CoA + Acyl-carrier protein <=> CoA + Malonyl-[acyl-carrier protein] (R01626, EC 2.3.1.39). Catalysed by [acyl-carrier-protein] S-malonyltransferase: fabD (FO014_00745), FO014_22200.
3) From the substrate of step 1: Acetyl-CoA => Acetyl-[acyl-carrier protein]. Reaction R01624. No gene is listed for this step.
4) Acetyl-[acyl-carrier protein] + Malonyl-[acyl-carrier protein] => Acetoacetyl-[acp]. Reaction R04355 (FO014_05580, fabB, fabF, FO014_05565, FO014_15305), as in step 1 of module M00083.
* Alternative to steps 3-4: Acetyl-CoA + Malonyl-[acyl-carrier protein] => Acetoacetyl-[acp]. Acetyl-CoA + Malonyl-[acyl-carrier protein] <=> Acetoacetyl-[acp] + CoA + CO2 (R10707, EC 2.3.1.180). Catalysed by 3-oxoacyl-[acyl-carrier-protein] synthase III: FO014_00750.

Further reactions:
* Hexadecanoic acid => Palmitoyl-CoA. ATP + Hexadecanoic acid + CoA <=> AMP + Palmitoyl-CoA + Diphosphate (R01280, EC 6.2.1.3). Catalysed by long-chain-fatty-acid---CoA ligase: FO014_06340, fadD (FO014_20675).
* Hexadecanoyl-[acp] => 3-Oxostearoyl-[acp]. Hexadecanoyl-[acp] + Malonyl-[acyl-carrier protein] <=> 3-Oxostearoyl-[acp] + Acyl-carrier protein + CO2 (R07762, EC 2.3.1.179, 2.3.1.41). Catalysed by 3-oxoacyl-[acyl-carrier-protein] synthase I: FO014_05580, fabB; 3-oxoacyl-[acyl-carrier-protein] synthase II: fabF, FO014_05565, FO014_15305.
* 3-Oxostearoyl-[acp] => (3R)-3-Hydroxyoctadecanoyl-[acyl-carrier protein]. 3-Oxostearoyl-[acp] + NADPH + H+ <=> (3R)-3-Hydroxyoctadecanoyl-[acyl-carrier protein] + NADP+ (R07763, EC 1.1.1.100). Catalysed by 3-oxoacyl-[acyl-carrier protein] reductase: fabG, FO014_07095, FO014_13510, FO014_14435, FO014_15320, FO014_21690, FO014_22270, FO014_22550.
* (3R)-3-Hydroxyoctadecanoyl-[acyl-carrier protein] => (2E)-Octadecenoyl-[acp]. (3R)-3-Hydroxyoctadecanoyl-[acyl-carrier protein] <=> (2E)-Octadecenoyl-[acp] + H2O (R07764, EC 2.3.1.-, 4.2.1.-). Catalysed by 3-hydroxyacyl-[acyl-carrier-protein] dehydratase: fabZ.

Modules complete in this genome:
* beta-Oxidation, acyl-CoA synthesis (M00086)
* Fatty acid biosynthesis, initiation (M00082)
* Fatty acid biosynthesis, elongation (M00083)
* beta-Oxidation (M00087)
